SRR9206107.asm1 (Gibbons-Lab/2021_microbiome_course_data): Nucleotide Metabolism
Organism: an organism or community that the file does not name
39 reactions and 16 genes.
The model file names no subsystems; reactions are grouped by the subsystem or pathway that their identifiers have in BiGG, VMH, KEGG or MetaCyc, so a group may be only a fragment of its pathway.

1. Adenylate kinase (Inorganic triphosphate) (ADK2), EC 2.7.4.3
   AMP + Inorganic triphosphate <-> ADP + Diphosphate  (cytosol)
   Genes: k141_98_150

2. Adenylate kinase (Inorganic triphosphate) (ADK2_1)
   AMP + Inorganic triphosphate <-> ADP + Diphosphate  (cytosol)
   Genes: k141_98_150

3. NCAIR synthetase and NCAIR mutase (AIRC4)
   5-amino-1-(5-phospho-D-ribosyl)imidazole + ATP + Bicarbonate -> 5-amino-1-(5-phospho-D-ribosyl)imidazole-4-carboxylate + ADP + H+ + Phosphate  (cytosol)
   Genes: k141_100_239

4. Aspartate carbamoyltransferase (ASPCT_2)
   L-Aspartate + Carbamoyl phosphate -> N-Carbamoyl-L-aspartate + H+ + Phosphate  (cytosol)
   Genes: k141_49_80

5. ATP pyridoxal 5'-phosphotransferase (ATPX5P)
   ATP + Pyridoxamine -> ADP + Pyridoxamine 5'-phosphate + H+  (cytosol)
   Genes: k141_31_77

6. DTTP cytidine 5'-phosphotransferase (CDDTPP)
   Cytidine + DTTP <-> CMP + DTDP + H+  (cytosol)
   Genes: k141_90_146

7. CMP deaminase (CMPDAi), EC 3.5.4.12
   CMP + H2O + H+ -> Ammonium + UMP  (cytosol)
   Genes: k141_86_335 or k141_98_11

8. CTP synthase  NH3 (CTPS1), EC 6.3.4.2
   ATP + Ammonium + UTP -> ADP + CTP + 2 H+ + Phosphate  (cytosol)
   Genes: k141_1_60

9. Cytidine kinase (ATP) (CYTDK1_1)
   ATP + Cytidine -> ADP + CMP + H+  (cytosol)
   Genes: k141_90_146

10. Cytidine kinase (GTP) (CYTDK2_1)
   Cytidine + GTP -> CMP + GDP + H+  (cytosol)
   Genes: k141_90_146

11. Cytidylate kinase (dCMP,dGTP) (CYTK11_1)
   Cytidine + DGTP <-> CMP + DGDP + H+  (cytosol)
   Genes: k141_90_146

12. DATP cytidine 5'-phosphotransferase (DACTPP)
   Cytidine + DATP -> CMP + DADP + H+  (cytosol)
   Genes: k141_90_146

13. DATP uridine 5'-phosphotransferase (DAUPP)
   DATP + Uridine -> DADP + UMP + H+  (cytosol)
   Genes: k141_90_146

14. DCTP cytidine 5'-phosphotransferase (DCPP)
   Cytidine + DCTP -> CMP + DCDP + H+  (cytosol)
   Genes: k141_90_146

15. DGTP uridine 5'-phosphotransferase (DGUPP)
   DGTP + Uridine -> DGDP + UMP + H+  (cytosol)
   Genes: k141_90_146

16. Dihydoorotic acid dehydrogenase NAD (DHORD6)
   (S)-Dihydroorotate + NAD+ -> H+ + NADH + Orotate  (cytosol)
   Genes: k141_60_75 and k141_60_76

17. DTTP uridine 5'-phosphotransferase (DTUPP)
   DTTP + Uridine -> DTDP + UMP + H+  (cytosol)
   Genes: k141_90_146

18. DUTP cytidine 5'-phosphotransferase (DUCYTP)
   Cytidine + DUTP -> CMP + DUDP + H+  (cytosol)
   Genes: k141_90_146

19. DUTP uridine 5'-phosphotransferase (DUUPP)
   DUTP + Uridine -> DUDP + UMP + H+  (cytosol)
   Genes: k141_90_146

20. Glutamyl-tRNA synthetase (GLUTRS_3)
   ATP + L-Glutamate + TRNA (Glu) -> AMP + L-Glutamyl-tRNA(Glu) + Diphosphate  (cytosol)
   Genes: k141_89_71

21. 5-Methylcytosine aminohydrolase (MCSNAH), EC 3.5.4.1
   5-Methylcytosine + H2O + H+ -> Ammonium + Thymine  (cytosol)
   Genes: k141_24_111

22. Purine-nucleoside phosphorylase (Adenosine) (PUNP1_1)
   Adenosine + Phosphate <-> Adenine + Alpha-D-Ribose 1-phosphate  (cytosol)
   Genes: k141_103_21

23. Purine-nucleoside phosphorylase (Deoxyadenosine) (PUNP2_1)
   Deoxyadenosine + Phosphate <-> 2-Deoxy-D-ribose 1-phosphate + Adenine  (cytosol)
   Genes: k141_103_21

24. Deoxyuridine phosphorylase (DURIPP_1)
   Deoxyuridine + Phosphate <-> 2-Deoxy-D-ribose 1-phosphate + Uracil  (cytosol)
   Genes: k141_103_21

25. Purine-nucleoside phosphorylase (Deoxyguanosine) (PUNP4_1)
   Deoxyguanosine + Phosphate <-> 2-Deoxy-D-ribose 1-phosphate + Guanine  (cytosol)
   Genes: k141_103_21

26. Purine-nucleoside phosphorylase (Deoxyinosine) (PUNP6_1)
   Deoxyinosine + Phosphate <-> 2-Deoxy-D-ribose 1-phosphate + Hypoxanthine  (cytosol)
   Genes: k141_103_21

27. Purine-nucleoside phosphorylase (Inosine) (PUNP5_1)
   Inosine + Phosphate <-> Hypoxanthine + Alpha-D-Ribose 1-phosphate  (cytosol)
   Genes: k141_103_21

28. Purine-nucleoside phosphorylase (Xanthosine) (PUNP7_1)
   Phosphate + Xanthosine <-> Alpha-D-Ribose 1-phosphate + Xanthine  (cytosol)
   Genes: k141_103_21

29. Purine-nucleoside phosphorylase (Guanosine) (PUNP3_1)
   Guanosine + Phosphate -> Guanine + Alpha-D-Ribose 1-phosphate  (cytosol)
   Genes: k141_103_21

30. Thymidine kinase (ATP:thymidine) (TMDK1_1)
   ATP + Thymidine -> ADP + DTMP + H+  (cytosol)
   Genes: k141_50_10

31. UTP cytidine 5'-phosphotransferase (UCPP)
   Cytidine + UTP -> CMP + UDP + H+  (cytosol)
   Genes: k141_90_146

32. DCTP uridine 5'-phosphotransferase (UDCTPP)
   DCTP + Uridine -> DCDP + UMP + H+  (cytosol)
   Genes: k141_90_146

33. UTP uridine 5'-phosphotransferase (UDUPP)
   Uridine + UTP -> UDP + UMP + H+  (cytosol)
   Genes: k141_90_146

34. Uridine kinase (ATP:Uridine) (URIK1_1)
   ATP + Uridine -> ADP + UMP + H+  (cytosol)
   Genes: k141_90_146

35. Uridine kinase (GTP:Uridine) (URIK2_1)
   GTP + Uridine -> GDP + UMP + H+  (cytosol)
   Genes: k141_90_146

36. Uridine kinase (ITP:Uridine) (URIK3_1)
   ITP + Uridine -> IDP + UMP + H+  (cytosol)
   Genes: k141_90_146

37. ITP cytidine 5'-phosphotransferase (UUPP)
   Cytidine + ITP -> CMP + IDP + H+  (cytosol)
   Genes: k141_7_110

38. Deoxyuridine kinase (ATP:Deoxyuridine) (DURIK1_1)
   ATP + Deoxyuridine -> ADP + DUMP + H+  (cytosol)
   Genes: k141_50_10

39. 5'-nucleotidase (dUMP) (NTD1_1)
   DUMP + H2O -> Deoxyuridine + Phosphate  (cytosol)
   Genes: k141_50_10 or k141_50_73